Pentose and glucuronate interconversions in Rhodobacter sphaeroides (strain ATCC 17025 / ATH 2.4.3)
Subsystem of Path2Models BMID000000142032, a genome-scale metabolic model of Rhodobacter sphaeroides (strain ATCC 17025 / ATH 2.4.3). It holds 15 reactions and 27 genes.
The model assigns no subsystems; reactions are grouped by the KEGG pathway of their KEGG reaction, so a group may be only a fragment of its pathway. Arrows are two-way because the pipeline did not curate directions.

- D-xylulose 5-phosphate(2-) <=> D-ribulose 5-phosphate(2-) in the intracellular. D-Ribulose-5-phosphate 3-epimerase (EC 5.1.3.1), encoded by Rsph17025_1512 or MetaCyc_GHE1_2839_MONOMER.
- H(+) + D-xylulose 5-phosphate(2-) + ADP <=> ATP + D-Xylulose in the intracellular. ATP:D-xylulose 5-phosphotransferase (EC 2.7.1.17), encoded by Rsph17025_2616.
- H(+) + NADH(2-) + D-Xylulose <=> xylitol + NAD(+) in the intracellular. Xylitol:NAD+ 2-oxidoreductase (D-xylulose-forming) (EC 1.1.1.9), encoded by Rsph17025_3580.
- H(+) + NADH(2-) + D-Ribulose <=> D-ribitol + NAD(+) in the intracellular. Ribitol:NAD+ 2-oxidoreductase (EC 1.1.1.56), encoded by Rsph17025_3589.
- H2O + UDP-D-glucose(2-) + 2 NAD(+) <=> 3 H(+) + 2 NADH(2-) + UDP-alpha-D-glucuronate(3-) in the intracellular. UDP-glucose:NAD+ 6-oxidoreductase (EC 1.1.1.22), encoded by Rsph17025_0579 or Rsph17025_4098 or MetaCyc_GHE1_288_MONOMER or MetaCyc_GHE1_1908_MONOMER.
- H(+) + NADH(2-) + D-fructuronate <=> D-mannonate + NAD(+) in the intracellular. D-Mannonate:NAD+ 5-oxidoreductase (EC 1.1.1.57), encoded by Rsph17025_2405.
- H2O + 2-dehydro-3-deoxy-D-gluconate <=> D-mannonate in the intracellular. D-mannonate hydro-lyase (EC 4.2.1.8), encoded by Rsph17025_0406 or MetaCyc_GHE1_1735_MONOMER.
- H(+) + NADH(2-) + 3-deoxy-D-glycero-hexo-2,5-diulosonate <=> 2-dehydro-3-deoxy-D-gluconate + NAD(+) in the intracellular. 2-Dehydro-3-deoxy-D-gluconate:NAD+ 5-oxidoreductase (EC 1.1.1.125, 1.1.1.127), encoded by Rsph17025_2406 or MetaCyc_GHE1_3733_MONOMER.
- H2O + 2-dehydro-3-deoxy-D-gluconate <=> D-altronate in the intracellular. D-altronate hydro-lyase (2-dehydro-3-deoxy-D-gluconate-forming) (EC 4.2.1.7), encoded by Rsph17025_0287 or MetaCyc_GHE1_1617_MONOMER.
- D-xylose <=> D-Xylulose in the intracellular. D-xylose aldose-ketose-isomerase (EC 5.3.1.5), encoded by Rsph17025_2615.
- H(+) + diphosphate(3-) + UDP-D-glucose(2-) <=> H(+) + UTP (3-) + alpha-D-glucose 1-phosphate(2-) in the intracellular. UTP:alpha-D-glucose-1-phosphate uridylyltransferase (EC 2.7.7.9), encoded by Rsph17025_1957 or Rsph17025_2751 or MetaCyc_GHE1_4078_MONOMER or MetaCyc_GHE1_3284_MONOMER.
- D-glucopyranuronate <=> D-fructuronate in the intracellular. D-glucuronate aldose-ketose-isomerase (EC 5.3.1.12), encoded by Rsph17025_2412.
- D-Tagaturonate <=> alpha-D-galacturonate in the intracellular. D-Galacturonate aldose-ketose-isomerase (EC 5.3.1.12), encoded by Rsph17025_2412.
- 5-dehydro-4-deoxy-D-glucuronate <=> 3-deoxy-D-glycero-hexo-2,5-diulosonate in the intracellular. 5-Dehydro-4-deoxy-D-glucuronate ketol-isomerase (EC 5.3.1.17), encoded by Rsph17025_2407 or MetaCyc_GHE1_3734_MONOMER.
- H2O + NADP(+) + 2,5-dioxopentanoate <=> 2 H(+) + 2-oxoglutarate + NADPH in the intracellular. 2,5-dioxopentanoate:NADP+ 5-oxidoreductase (EC 1.2.1.-, 1.2.1.26, 1.2.1.3), encoded by Rsph17025_2725 or Rsph17025_2910 or Rsph17025_3348.